One subsystem of 592978.41 (emmamglass/ProbioticsAndWomensHealth), a genome-scale metabolic model of Mediterraneibacter faecis: 5 reactions and 12 genes.
The model file names no subsystems; reactions are grouped by the subsystem or pathway that their identifiers have in BiGG, VMH, KEGG or MetaCyc, so a group may be only a fragment of its pathway.
Identifiers like mig:Metig_1207 are KEGG genes, often of other species, which seem to stand in for this genome's matching genes.

- Ethyne + H2O + ATP + H+ + Reducedferredoxin <=> Ethylene + ADP + Phosphate + Oxidizedferredoxin in the cytosol. Reduced Ferredoxin:Acetylene Oxidoreductase (Atp-Hydrolysing) (EC 1.18.6.1), encoded by mig:Metig_1207 or hals:D7D81_06080 or ral:Rumal_1944 or rto:RTO_03610 or mmq:MmarC5_1528 or rto:RTO_03680.
- cis-1,3-Dichloropropene + H2O <=> H+ + Cl- + cis-3-Chloro-2-propene-1-ol in the cytosol. cis-1,3-Dichloropropene chlorohydrolase (EC 3.8.1.5), encoded by labp:FJ695_27325.
- Dutch liquid + H2O <=> 2-Chloroethanol + H+ + Cl- in the cytosol. 1,2-Dichloroethane halidohydrolase (EC 3.8.1.5), encoded by labp:FJ695_27325.
- trans-1,3-Dichloropropene + H2O <=> trans-3-Chloro-2-propene-1-ol + H+ + Cl- in the cytosol. trans-1,3-Dichloropropene chlorohydrolase (EC 3.8.1.5), encoded by labp:FJ695_27325.
- cis-3-Chloro-2-propene-1-ol + NAD <=> cis-3-Chloroallyl aldehyde + NADH + H+ in the cytosol. cis-3-Chloro-2-propene-1-ol:NAD+ oxidoreductase (EC 1.1.1.1), encoded by sbu:SpiBuddy_2716 or rto:RTO_14110 or vim:GWK91_09725 or rto:RTO_09610 or bfr:BF1290.

Genes: mig:Metig_1207, hals:D7D81_06080, ral:Rumal_1944, rto:RTO_03610, mmq:MmarC5_1528, rto:RTO_03680, sbu:SpiBuddy_2716, rto:RTO_14110, vim:GWK91_09725, rto:RTO_09610, bfr:BF1290, labp:FJ695_27325

Subsystem: Chloroalkane and chloroalkene degradation